One subsystem of AGORA2 Escherichia coli STEC O31, a genome-scale metabolic model of Escherichia coli STEC O31, version 2.01: 11 reactions and 13 genes.

1. Acetoacetyl Coenzyme A:Acetate Coa-Transferase, EC 6.2.1.16
   Acetoacetate + ATP + CoA → Acetoacetyl-CoA + AMP + Diphosphate  (cytosol)
   Genes: unknown gene and BE44_RS14295

2. Methylmalonyl-CoA mutase, EC 5.4.99.2
   Succinyl-CoA ⇌ (R)-methylmalonyl-CoA(5-)  (cytosol)
   Genes: BE44_RS09065

3. 2-Oxobutanoate formate lyase, EC 2.3.1.54
   2-Oxobutanoate + CoA → Formate + Propanoyl-CoA  (cytosol)
   Genes: (BE44_RS03445 or BE44_RS07830 or BE44_RS19760) or BE44_RS07830

4. 2-Methylcitrate Synthase, EC 2.3.3.5
   H2O + Oxaloacetate + Propanoyl-CoA → 2-methylcitrate(3-) + CoA + H+  (cytosol)
   Genes: BE44_RS22330

5. 2-methylcitrate dehydratase, EC 4.2.1.79
   2-methylcitrate(3-) → (Z)-but-2-ene-1,2,3-tricarboxylate + H2O  (cytosol)
   Genes: BE44_RS22325

6. 2-methylisocitrate dehydratase, EC 4.2.1.99
   (Z)-but-2-ene-1,2,3-tricarboxylate + H2O → (2S,3R)-3-hydroxybutane-1,2,3-tricarboxylate  (cytosol)

7. methylisocitrate lyase, EC 4.1.3.30
   (2S,3R)-3-hydroxybutane-1,2,3-tricarboxylate ⇌ Pyruvate + Succinate  (cytosol)
   Genes: BE44_RS22335

8. Phosphate acetyltransferase, EC 2.3.1.8
   phosphate + Propanoyl-CoA → CoA + Propanoyl phosphate  (cytosol)
   Genes: BE44_RS11880

9. Propionate kinase, EC 2.7.2.1
   ADP + Propanoyl phosphate ⇌ ATP + Propionate  (cytosol)
   Genes: (BE44_RS07825 or BE44_RS11885) or BE44_RS07825

10. Acetate Coenzyme A Ligase (ADP-Forming), EC 6.2.1.13
   ATP + CoA + Propionate → ADP + phosphate + Propanoyl-CoA  (cytosol)
   Genes: BE44_RS22320 and BE44_RS02740

11. Acetyl Coenzyme A Synthase (Propionate), EC 6.2.1.17
   ATP + CoA + Propionate → AMP + Propanoyl-CoA + Diphosphate  (cytosol)
   Genes: BE44_RS22320

Genes: BE44_RS14295, BE44_RS22320, BE44_RS02740, BE44_RS22325, BE44_RS22335, BE44_RS22330, BE44_RS09065, BE44_RS03445, BE44_RS07830, BE44_RS19760, BE44_RS07825, BE44_RS11885, BE44_RS11880

Subsystem: Propanoate metabolism